ZS_bin_21_pep (JianfengLiu1/Biohydrogen_GEMs_iMeta): Glycolysis / Gluconeogenesis
Organism: an organism or community that the file does not name
15 reactions and 13 genes.
The model file names no subsystems; reactions are grouped by the subsystem or pathway that their identifiers have in BiGG, VMH, KEGG or MetaCyc, so a group may be only a fragment of its pathway.

1. Enolase, EC 4.2.1.11
   D-Glycerate 2-phosphate ⇌ H2O + Phosphoenolpyruvate  (cytosol)
   Genes: ZS_bin_21_GM000716

2. Glucose-1-phosphatase, EC 3.1.3.10
   D-Glucose 1-phosphate + H2O → D-Glucose + Phosphate  (cytosol)

3. Hexokinase (D-glucose:ATP), EC 2.7.1.1, 2.7.1.2
   ATP + D-Glucose → ADP + D-Glucose 6-phosphate + H+  (cytosol)
   Genes: ZS_bin_21_GM000499

4. Glucose-1-phosphate adenylyltransferase, EC 2.7.7.27
   ATP + D-Glucose 1-phosphate + H+ → ADPglucose + Diphosphate  (cytosol)
   Genes: ZS_bin_21_GM000480 or ZS_bin_21_GM000481

5. Glucokinase/hexokinase (glc-A)
   ATP + Alpha D-glucose → ADP + Alpha-D-glucose 6 phosphate + H+  (cytosol)
   Genes: ZS_bin_21_GM000499

6. Glucose-6-phosphateisomerase,glycosome
   Alpha-D-glucose 6 phosphate ⇌ D-Fructose 6-phosphate  (cytosol)

7. Phosphofructokinase, EC 2.7.1.11
   ATP + D-Fructose 6-phosphate → ADP + D-Fructose 1,6-bisphosphate + H+  (cytosol)
   Genes: ZS_bin_21_GM000080 or ZS_bin_21_GM000561

8. Fructose-bisphosphatase, EC 3.1.3.11
   D-Fructose 1,6-bisphosphate + H2O → D-Fructose 6-phosphate + Phosphate  (cytosol)

9. Pyruvate dehydrogenase, EC 1.2.1.51, 1.2.4.1, 1.8.1.4, 2.3.1.12
   Coenzyme A + Nicotinamide adenine dinucleotide + Pyruvate → Acetyl-CoA + CO2 + Nicotinamide adenine dinucleotide - reduced  (cytosol)
   Genes: ZS_bin_21_GM000313 or ZS_bin_21_GM000429

10. Phosphoglycerate mutase, EC 5.4.2.1, 5.4.2.11, 5.4.2.12
   D-Glycerate 2-phosphate ⇌ 3-Phospho-D-glycerate  (cytosol)
   Genes: ZS_bin_21_GM000425

11. Phosphoglycerate kinase, EC 2.7.2.3
   3-Phospho-D-glycerate + ATP ⇌ 3-Phospho-D-glyceroyl phosphate + ADP  (cytosol)
   Genes: ZS_bin_21_GM000492

12. Pyruvate-ferredoxin oxidoreductase, EC 1.2.7.1, 1.2.7.11
   Coenzyme A + 2 Oxidized ferredoxin + Pyruvate → Acetyl-CoA + CO2 + 2 Reduced ferredoxin + H+  (cytosol)
   Genes: ZS_bin_21_GM000222

13. Triose-phosphate isomerase, EC 5.3.1.1
   Dihydroxyacetone phosphate ⇌ Glyceraldehyde 3-phosphate  (cytosol)
   Genes: ZS_bin_21_GM000492 or ZS_bin_21_GM000501

14. 1,4-alpha-glucan branching enzyme (glycogen -> bglycogen), EC 2.4.1.18
   Glycogen C6H10O5 → Branching glycogen  (cytosol)
   Genes: ZS_bin_21_GM000223

15. Glycogen debranching enzyme (bglycogen -> glycogen), EC 2.4.1.18
   Branching glycogen → Glycogen C6H10O5  (cytosol)

Genes: ZS_bin_21_GM000716, ZS_bin_21_GM000223, ZS_bin_21_GM000480, ZS_bin_21_GM000481, ZS_bin_21_GM000499, ZS_bin_21_GM000313, ZS_bin_21_GM000429, ZS_bin_21_GM000080, ZS_bin_21_GM000561, ZS_bin_21_GM000492, ZS_bin_21_GM000425, ZS_bin_21_GM000222, ZS_bin_21_GM000501